Path2Models BMID000000141349: genome-scale metabolic model of Clostridium acetobutylicum DSM 1731
Generated automatically from KEGG and MetaCyc with the SuBliMinaL Toolbox for the Path2Models project (PMID 24180668). The file also holds 1715 placeholder transport steps without genes, one for each metabolite, which are not listed.

The model has 1717 reactions, 3369 metabolites and 1388 genes. Metabolites by compartment: intracellular 1668, extracellular 1668, biomass 33.
The model assigns no subsystems; reactions are grouped by the KEGG pathway of their KEGG reaction, so a group may be only a fragment of its pathway. Arrows are two-way because the pipeline did not curate directions.

Subsystems (reactions, genes):
- Reactions with no subsystem: 692, 427
- Purine metabolism: 89, 118
- Pyrimidine metabolism: 74, 84
- Amino sugar and nucleotide sugar metabolism: 45, 86
- Porphyrin and chlorophyll metabolism: 45, 49
- Fatty acid biosynthesis: 43, 14
- Glycolysis / Gluconeogenesis: 42, 76
- Cysteine and methionine metabolism: 39, 57
- Pyruvate metabolism: 32, 65
- Arginine and proline metabolism: 31, 54
- Starch and sucrose metabolism: 30, 44
- Butanoate metabolism: 30, 45
- Glycerophospholipid metabolism: 30, 41
- Phenylalanine, tyrosine and tryptophan biosynthesis: 30, 40
- Methane metabolism: 28, 52
- Glycine, serine and threonine metabolism: 27, 51
- Folate biosynthesis: 27, 25
- Pentose phosphate pathway: 26, 50
- Alanine, aspartate and glutamate metabolism: 26, 56
- One carbon pool by folate: 26, 26
- Aminoacyl-tRNA biosynthesis: 26, 55
- Galactose metabolism: 25, 38
- Carbon fixation pathways in prokaryotes: 24, 48
- Valine, leucine and isoleucine biosynthesis: 24, 25
- Nicotinate and nicotinamide metabolism: 22, 29
- Fructose and mannose metabolism: 21, 38
- Glyoxylate and dicarboxylate metabolism: 21, 18
- Pantothenate and CoA biosynthesis: 21, 40
- Carbon fixation in photosynthetic organisms: 19, 40
- Lysine biosynthesis: 19, 33
- Citrate cycle (TCA cycle): 17, 20
- Terpenoid backbone biosynthesis: 16, 23
- Peptidoglycan biosynthesis: 15, 25
- Nitrogen metabolism: 14, 25
- Phenylalanine metabolism: 14, 20
- Thiamine metabolism: 14, 19
- Pentose and glucuronate interconversions: 13, 18
- Valine, leucine and isoleucine degradation: 12, 12
- Propanoate metabolism: 12, 24
- Glutathione metabolism: 11, 12
- Histidine metabolism: 11, 24
- Riboflavin metabolism: 11, 11
- Biotin metabolism: 11, 14
- Sulfur metabolism: 10, 15
- Glycerolipid metabolism: 10, 16
- Vitamin B6 metabolism: 10, 5
- Selenocompound metabolism: 9, 15
- Fatty acid degradation: 8, 16
- Ubiquinone and other terpenoid-quinone biosynthesis: 8, 8
- Cyanoamino acid metabolism: 8, 15
- Tyrosine metabolism: 8, 12
- Aminobenzoate degradation: 8, 7
- Toluene degradation: 8, 6
- Biosynthesis of unsaturated fatty acids: 7, 7
- Lysine degradation: 7, 14
- Benzoate degradation: 7, 13
- alpha-Linolenic acid metabolism: 7, 8
- Tryptophan metabolism: 6, 17
- D-Glutamine and D-glutamate metabolism: 6, 20
- Streptomycin biosynthesis: 6, 13
- Lipopolysaccharide biosynthesis: 6, 4
- Steroid degradation: 6, 0
- C5-Branched dibasic acid metabolism: 5, 11
- beta-Alanine metabolism: 5, 9
- Tropane, piperidine and pyridine alkaloid biosynthesis: 5, 10
- Chloroalkane and chloroalkene degradation: 5, 7
- Fatty acid elongation: 4, 6
- Polyketide sugar unit biosynthesis: 4, 11
- Inositol phosphate metabolism: 3, 6
- Glucosinolate biosynthesis: 3, 4
- Xylene degradation: 3, 2
- Taurine and hypotaurine metabolism: 3, 11
- D-Arginine and D-ornithine metabolism: 3, 1
- D-Alanine metabolism: 3, 7
- Polycyclic aromatic hydrocarbon degradation: 3, 1
- Biosynthesis of siderophore group nonribosomal peptides: 3, 3
- Ascorbate and aldarate metabolism: 2, 3
- Synthesis and degradation of ketone bodies: 2, 4
- Novobiocin biosynthesis: 2, 6
- Isoquinoline alkaloid biosynthesis: 2, 4
- Butirosin and neomycin biosynthesis: 2, 2
- Arachidonic acid metabolism: 2, 3
- Chlorocyclohexane and chlorobenzene degradation: 2, 2
- Naphthalene degradation: 2, 2
- Ether lipid metabolism: 2, 2
- Retinol metabolism: 2, 1
- Phenylpropanoid biosynthesis: 2, 1
- Monoterpenoid biosynthesis: 2, 0
- Caprolactam degradation: 1, 4
- Dioxin degradation: 1, 2
- Benzoxazinoid biosynthesis: 1, 3
- Biosynthesis of vancomycin group antibiotics: 1, 2
- Tetracycline biosynthesis: 1, 4
- Aflatoxin biosynthesis: 1, 4
- Nitrotoluene degradation: 1, 3
- Zeatin biosynthesis: 1, 1
- N-Glycan biosynthesis: 1, 5
- Phosphonate and phosphinate metabolism: 1, 1
- Biosynthesis of ansamycins: 1, 1
- Bisphenol degradation: 1, 1
- Linoleic acid metabolism: 1, 1
- Styrene degradation: 1, 7
- Biosynthesis of type II polyketide products: 1, 1

Biomass reaction BIOMASS_REACTION: glycine + L-tyrosine zwitterion + L-aspartate(1-) + L-lysinium(1+) + L-threonine zwitterion + L-isoleucine zwitterion + L-leucine zwitterion + L-valine zwitterion + L-argininium(1+) + L-asparagine zwitterion + glutamate(1-) + L-glutamine zwitterion + L-proline + L-histidine zwitterion + L-alanine zwitterion + L-serine + L-cysteine zwitterion + L-methionine zwitterion + L-phenylalanine + L-tryptophan zwitterion + AMP + GMP(3-) + CMP + UMP(2-) + dAMP + dGMP(2-) + dCMP(2-) + dTMP + glycogen + ATP => ADP + phosphate + biomass